One subsystem of Generated by homology with MetaCyc database (JunGeng/Microbiota-D3), a genome-scale metabolic model of Alistipes putredinis DSM 17216: 7 reactions and 6 genes.

reaction | equation | compartment | EC | gene rule | PMID
isopentenyl-diphosphate:NAD(P)+ oxidoreductase | (E)-4-hydroxy-3-methylbut-2-en-1-yl diphosphate + 2 H+ + 2 Reduced-ferredoxins → isopentenyl diphosphate + 2 Oxidized-ferredoxins + H2O | system | 1.17.7.4 | ALIPUT_RS03310 [WP_004328272.1] | -
dimethylallyl-diphosphate:NAD(P)+ oxidoreductase | (E)-4-hydroxy-3-methylbut-2-en-1-yl diphosphate + 2 H+ + 2 Reduced-ferredoxins → dimethylallyl diphosphate + 2 Oxidized-ferredoxins + H2O | system | 1.17.7.4 | ALIPUT_RS03310 [WP_004328272.1] | -
1-deoxy-D-xylulose-5-phosphate synthase;1-deoxy-D-xylulose 5-phosphate synthase;1-deoxyxylulose-5-phosphate synthase | D-glyceraldehyde 3-phosphate + H+ + pyruvate → CO2 + 1-deoxy-D-xylulose 5-phosphate | system | 2.2.1.7 | dxs [WP_004329702.1] | -
1-deoxy-D-xylulose 5-phosphate reductoisomerase;1-deoxy-D-ribulose 5-phosphate reductoisomerase | 2-C-methyl-D-erythritol 4-phosphate + NADP+ ⇌ 1-deoxy-D-xylulose 5-phosphate + NADPH + H+ | system | 1.1.1.267 | ALIPUT_RS06845 [WP_004329086.1] | -
2-C-methyl-D-erythritol 4-phosphate cytidylyltransferase;4-diphosphocytidyl-2C-methyl-D-erythritol synthase | 2-C-methyl-D-erythritol 4-phosphate + CTP + H+ → 4-(cytidine 5'-diphospho)-2-C-methyl-D-erythritol + diphosphate | system | 2.7.7.60 | ALIPUT_RS00115 [WP_004327494.1] | -
4-(cytidine 5'-diphospho)-2-C-methyl-D-erythritol kinase;4-diphosphocytidyl-2-C-methyl-D-erythritol kinase | 4-(cytidine 5'-diphospho)-2-C-methyl-D-erythritol + ATP → 2-phospho-4-(cytidine 5'-diphospho)-2-C-methyl-D-erythritol + ADP + H+ | system | 2.7.1.148 | ispE [WP_004327517.1] | -
2-C-methyl-D-erythritol 2,4-cyclodiphosphate synthase;2C-methyl-D-erythritol 2,4-cyclodiphosphate synthase | 2-phospho-4-(cytidine 5'-diphospho)-2-C-methyl-D-erythritol → 2-C-methyl-D-erythritol-2,4-cyclodiphosphate + CMP | system | 4.6.1.12 | ispF [WP_004329148.1] | -

Subsystem: methylerythritol phosphate pathway I